One subsystem of Path2Models BMID000000141268, a genome-scale metabolic model of Methanosphaera stadtmanae (strain ATCC 43021 / DSM 3091 / JCM 11832 / MCB-3): 5 reactions and 4 genes.
The model assigns no subsystems; reactions are grouped by the KEGG pathway of their KEGG reaction, so a group may be only a fragment of its pathway. Arrows are two-way because the pipeline did not curate directions.

reaction | equation | compartment | EC | gene rule | PMID
3,4-Dihydroxy-L-phenylalanine carboxy-lyase | H(+) + L-dopa zwitterion ⇌ CO(2) + dopamine | intracellular | 4.1.1.25, 4.1.1.28 | mfnA [Msp_0329] | -
L-tyrosine carboxy-lyase (tyramine-forming) | H(+) + L-tyrosine zwitterion ⇌ CO(2) + tyramine | intracellular | 4.1.1.25, 4.1.1.28 | mfnA [Msp_0329] or MetaCyc_GJEZ_329_MONOMER | -
L-tyrosine:2-oxoglutarate aminotransferase | 2-oxoglutarate + L-tyrosine zwitterion ⇌ 3-(4-hydroxyphenyl)pyruvate + L-glutamate | intracellular | 2.6.1.1, 2.6.1.5, 2.6.1.57, 2.6.1.9 | MSP_RS02555 [Msp_0510] or hisC [Msp_1326] | -
L-Tyrosine:oxygen oxidoreductase (deaminating) | H(+) + H2O + dioxygen + L-tyrosine zwitterion ⇌ H(+) + NH4(+) + 3-(4-hydroxyphenyl)pyruvate + hydrogen peroxide | intracellular | 1.4.3.2 | MSP_RS02555 [Msp_0510] or hisC [Msp_1326] | -
L-tyrosine:pyruvate aminotransferase | pyruvate + L-tyrosine zwitterion ⇌ 3-(4-hydroxyphenyl)pyruvate + L-alanine zwitterion | intracellular | 2.6.1.58 | MSP_RS02555 [Msp_0510] or hisC [Msp_1326] | -

Subsystem: Tyrosine metabolism